One subsystem of AGORA2 Escherichia coli E1167, a genome-scale metabolic model of Escherichia coli E1167, version 2.01: 9 reactions and 8 genes.

- (S)-3-hydroxybutanoyl-CoA(4-) ⇌ (R)-3-hydroxybutanoyl-CoA(4-) in the cytosol. (S)-3-Hydroxybutanoyl-coa[c] 3-epimerase (EC 5.1.2.3), encoded by (ERBG_RS12500 or ERBG_RS01895) or (ERBG_RS01895 or ERBG_RS12500).
- Acetoacetyl-CoA + Acetate ⇌ Acetoacetate + Acetyl-CoA in the cytosol. Acetyl-CoA:acetoacetyl-CoA transferase, reversible (EC 2.8.3.8), encoded by ERBG_RS18470 and ERBG_RS18470.
- (R)-3-hydroxybutyrate + NAD+ ⇌ Acetoacetate + H+ + NADH in the cytosol. (R)-3-Hydroxybutanoate:NAD+ oxidoreductase (EC 1.1.1.30), encoded by ERBG_RS22190.
- Acetate + Butanoyl-CoA ⇌ Acetyl-CoA + Butyrate in the cytosol. Acetyl-CoA:butyrate-CoA transferase, reversible (EC 2.8.3.8), encoded by ERBG_RS18470 and ERBG_RS18470.
- FAD + glutaryl-CoA(5-) + H+ → crotonoyl-CoA(4-) + CO2 + FADH2 in the cytosol. glutaryl-CoA dehydrogenase (EC 1.3.8.6), no gene assigned.
- crotonoyl-CoA(4-) + H+ + NADH ⇌ Butanoyl-CoA + NAD+ in the cytosol. acyl-CoA dehydrogenase (butanoyl-CoA) (EC 1.3.8.1), encoded by ERBG_RS00710.
- D-Malate + NAD+ → CO2 + NADH + Pyruvate in the cytosol. malate decarboxylating oxidoreductase (decarboxylating) (EC 1.1.1.83), encoded by ERBG_RS17985 and ERBG_RS17985.
- H2O + NAD+ + Succinic semialdehyde ⇌ 2 H+ + NADH + Succinate in the cytosol. succinate-semialdehyde dehydrogenase (NAD), reversible (EC 1.2.1.16, 1.2.1.24), encoded by ERBG_RS19160.
- H2O + NADP+ + Succinic semialdehyde ⇌ 2 H+ + NADPH + Succinate in the cytosol. succinate-semialdehyde dehydrogenase (NADP), reversible (EC 1.2.1.16), encoded by ERBG_RS22550.

Genes: ERBG_RS12500, ERBG_RS01895, ERBG_RS18470, ERBG_RS00710, ERBG_RS22190, ERBG_RS17985, ERBG_RS19160, ERBG_RS22550

Subsystem: Butanoate metabolism